Pathway: Methane metabolism - Sulfitobacter sp. LC.270.F.C4
KEGG pathway slcz00680
Organism: Sulfitobacter sp. LC.270.F.C4 (Prokaryotes > Bacteria > Alphaproteobacteria > Sulfitobacter)
The steps and any description are KEGG's general ones. This genome's genes are matched to them by orthology.
Only part of this genome's gene assignments is listed here.
Class: Metabolism > Energy metabolism

Methane is metabolized principally by methanotrophs and methanogens in the global carbon cycle. Methanotrophs consume methane as the only source of carbon, while methanogens produce methane as a metabolic byproduct. Methylotrophs, which are microorganisms that can obtain energy for growth by oxidizing one-carbon compounds, such as methanol and methane, are situated between methanotrophs and methanogens. Methanogens can obtain energy for growth by converting a limited number of substrates to methane under anaerobic conditions. Three types of methanogenic pathways are known: CO2 to methane, methanol to methane, and acetate to methane. Methanogens use 2-mercaptoethanesulfonate (CoM; coenzyme M) as the terminal methyl carrier in methanogenesis and have four enzymes for CoM biosynthesis. Coenzyme B-Coenzyme M heterodisulfide reductase (Hdr), requiring for the final reaction steps of methanogenic pathway, is divided into two types: cytoplasmic HdrABC in most methanogens and membrane-bound HdrED in Methanosarcina species. In methanotrophs and methyltrophs methane is oxidized to form formaldehyde, which is at the diverging point for further oxidation to CO2 for energy source and assimilation for biosynthesis. There are three pathways that convert formaldehyde to C2 or C3 compounds: serine pathway, ribulose monophosphate pathway, and xylulose monophosphate pathway. The first two pathways are found in prokaryotes and the third is found in yeast. As a special case of methylotrophs, various amines can be used as carbon sources in trimethylamine metabolism.

Reactions
- Oxaloacetate => (S)-Malate. (S)-Malate + NAD+ <=> Oxaloacetate + NADH + H+ (R00342, EC 1.1.1.37). Catalysed by malate dehydrogenase: mdh (R1T45_18075).
- (2R)-3-Sulfolactate => 3-Sulfopyruvate. (2R)-3-Sulfolactate + NAD+ <=> 3-Sulfopyruvate + NADH + H+ (R07136, EC 1.1.1.37). Catalysed by malate dehydrogenase: mdh.
- D-Fructose 1,6-bisphosphate => D-Fructose 6-phosphate. D-Fructose 1,6-bisphosphate + H2O <=> D-Fructose 6-phosphate + Orthophosphate (R00762, EC 3.1.3.11). Catalysed by fructose-1,6-bisphosphatase II / sedoheptulose-1,7-bisphosphatase: glpX (R1T45_10945).
- O-Phospho-L-serine => L-Serine. O-Phospho-L-serine + H2O <=> L-Serine + Orthophosphate (R00582, EC 3.1.3.3). Catalysed by phosphoserine phosphatase: serB (R1T45_05260).
- Formate => CO2. Formate + NAD+ <=> H+ + CO2 + NADH (R00519, EC 1.17.1.9). Catalysed by formate dehydrogenase beta subunit: R1T45_11050.
